Phosphatidylcholine Biosynthesis PC(14:0/22:2(13Z,16Z)) (SMP0070002, PW071018)

Organism: Mus musculus
Category: Metabolite Pathway / Metabolic

Description:
Phosphatidylcholines (PC) are a class of phospholipids that incorporate a phosphocholine headgroup into a diacylglycerol backbone. They are the most abundant phospholipid in eukaryotic cell membranes and has both structural and signalling roles. In eukaryotes, there exist two phosphatidylcholine biosynthesis pathways: the Kennedy pathway and the methylation pathway. The Kennedy pathway begins with the direct phosphorylation of free choline into phosphocholine followed by conversion into CDP-choline and subsequently phosphatidylcholine. It is the major synthesis route in animals. The methylation pathway involves the 3 successive methylations of phosphatidylethanolamine to form phosphatidylcholine. The first reaction of the Kennedy pathway involves the cytosol-localized enzyme choline/ethanolamine kinase catalyzing the conversion of choline into phosphocholine. Second, choline-phosphate cytidylyltransferase, localized to the endoplasmic reticulum membrane, catalyzes the conversion of phosphocholine to CDP-choline. Last, choline/ethanolaminephosphotransferase catalyzes phosphatidylcholine biosynthesis from CDP-choline. It requires either magnesium or manganese ions as cofactors. A parallel Kennedy pathway forms phosphatidylethanolamine from ethanolamine - the only difference being a different enzyme, ethanolamine-phosphate cytidylyltransferase, catalyzing the second step. Phosphatidylethanolamine is also synthesized from phosphatidylserine in the mitochondrial membrane by phosphatidylserine decarboxylase. Phosphatidylethanolamine funnels into the methylation pathway in which phosphatidylethanolamine N-methyltransferase (PEMT) then catalyzes three sequential N-methylation steps to convert phosphatidylethanolamine to phosphatidylcholine. PEMT uses S-adenosyl-L-methionine as a methyl donor.

Reactions and transport:
1. PS(14:0/22:2(13Z,16Z)) => PE(14:0/22:2(13Z,16Z)) + Carbon dioxide; catalyst: Phosphatidylserine decarboxylase proenzyme, mitochondrial (Pisd)
2. Transport: PE(14:0/22:2(13Z,16Z)) [Endoplasmic Reticulum Membrane] => PE(14:0/22:2(13Z,16Z)) [Mitochondrial membrane]
3. Transport: PE(14:0/22:2(13Z,16Z)) [Mitochondrial Inner Membrane] => PE(14:0/22:2(13Z,16Z)) [Mitochondrial membrane]
4. PE(14:0/22:2(13Z,16Z)) + S-Adenosylmethionine => S-Adenosylhomocysteine + PE-NMe(14:0/22:2(13Z,16Z)); catalyst: Phosphatidylethanolamine N-methyltransferase (Pemt)
5. PE-NMe(14:0/22:2(13Z,16Z)) + S-Adenosylmethionine => S-Adenosylhomocysteine + PE-NMe2(14:0/22:2(13Z,16Z)); catalyst: Phosphatidylethanolamine N-methyltransferase (Pemt); EC 2.1.1.71
6. PE-NMe2(14:0/22:2(13Z,16Z)) + S-Adenosylmethionine => S-Adenosylhomocysteine + PC(14:0/22:2(13Z,16Z)); catalyst: Phosphatidylethanolamine N-methyltransferase (Pemt); EC 2.1.1.71
7. Transport: PC(14:0/22:2(13Z,16Z)) [Endoplasmic Reticulum Membrane] => PC(14:0/22:2(13Z,16Z)) [Mitochondrial membrane]
8. Ethanolamine + Adenosine triphosphate => Adenosine diphosphate + Hydrogen Ion + O-Phosphoethanolamine; catalyst: Choline kinase alpha (Chka); EC 2.7.1.82
9. Cytidine triphosphate + O-Phosphoethanolamine => CDP-Ethanolamine + Pyrophosphate; catalyst: Ethanolamine-phosphate cytidylyltransferase (Pcyt2); EC 2.7.7.14
10. CDP-Ethanolamine + DG(14:0/22:2(13Z,16Z)/0:0) => Cytidine monophosphate + PE(14:0/22:2(13Z,16Z)); catalyst: Choline/ethanolaminephosphotransferase 1 (Cept1)
11. Choline + Adenosine triphosphate => Adenosine diphosphate + Phosphorylcholine; catalyst: Choline kinase alpha (Chka)
12. Cytidine triphosphate + Phosphorylcholine => CDP-Choline + Pyrophosphate; catalyst: Choline-phosphate cytidylyltransferase A (Pcyt1a); EC 2.7.7.15
13. CDP-Choline + DG(14:0/22:2(13Z,16Z)/0:0) => Cytidine monophosphate + PC(14:0/22:2(13Z,16Z)) + Hydrogen Ion; catalyst: Choline/ethanolaminephosphotransferase 1 (Cept1)

Proteins:
Choline-phosphate cytidylyltransferase A (Pcyt1a, P49586); Ethanolamine-phosphate cytidylyltransferase (Pcyt2, Q922E4); Choline kinase alpha (Chka, O54804); Choline/ethanolaminephosphotransferase 1 (Cept1, Q8BGS7); Phosphatidylethanolamine N-methyltransferase (Pemt, Q61907); Phosphatidylserine decarboxylase proenzyme, mitochondrial (Pisd, Q8BSF4)

Metabolites:
Adenosine diphosphate; Adenosine triphosphate; CDP-Choline; CDP-Ethanolamine; Carbon dioxide; Choline; Cytidine monophosphate; Cytidine triphosphate; DG(14:0/22:2(13Z,16Z)/0:0); Ethanolamine; Hydrogen Ion; O-Phosphoethanolamine; PC(14:0/22:2(13Z,16Z)); PE(14:0/22:2(13Z,16Z)); PE-NMe(14:0/22:2(13Z,16Z)); PE-NMe2(14:0/22:2(13Z,16Z)); PS(14:0/22:2(13Z,16Z)); Phosphorylcholine; Pyrophosphate; S-Adenosylhomocysteine; S-Adenosylmethionine

References:
PMID 15489334, PMID 21183079, PMID 19468303, PMID 15161093, PMID 12693553